GCF_964065435.1_Pediococcus_parvulus_CIRM-BIA2501_protein_gapfilled_noO2_appliedMedium (Shinzen31/models_gapfilled): Terpenoid backbone biosynthesis
Organism: an organism or community that the file does not name
6 reactions and 6 genes.
The model file names no subsystems; reactions are grouped by the subsystem or pathway that their identifiers have in BiGG, VMH, KEGG or MetaCyc, so a group may be only a fragment of its pathway.

1. (R)-Mevalonate:NADP+ oxidoreductase (CoA acylating) (rxn01501_c0), EC 1.1.1.34
   HMG-CoA + 2 NADPH + 2 H+ -> Mevalonic acid + 2 NADP + CoA  (cytosol)
   Genes: WP_367365233.1

2. ATP:(R)-mevalonate 5-phosphotransferase (rxn01607_c0), EC 2.7.1.36
   ATP + Mevalonic acid -> ADP + H+ + 5-phosphomevalonate  (cytosol)
   Genes: WP_260274432.1

3. ATP:(R)-5-phosphomevalonate phosphotransferase (rxn02322_c0), EC 2.7.4.2
   5-phosphomevalonate + ATP + H+ -> ADP + 5-diphosphomevalonate  (cytosol)
   Genes: WP_367364866.1

4. ATP:(R)-5-diphosphomevalonate carboxy-lyase (adding ATP; isopentenyl-diphosphate-forming) (rxn00829_c0), EC 4.1.1.33
   5-diphosphomevalonate + ATP -> Isopentenyldiphosphate + ADP + Phosphate + CO2  (cytosol)
   Genes: WP_367365412.1

5. Geranyl-diphosphate:isopentenyl-diphosphate geranyltrans-transferase (rxn01466_c0), EC 2.5.1.10
   Geranyldiphosphate + Isopentenyldiphosphate -> Farnesyldiphosphate + PPi + H+  (cytosol)
   Genes: WP_057783486.1

6. Isopentenyl-diphosphate delta3-delta2-isomerase (rxn00830_c0), EC 5.3.3.2
   Isopentenyldiphosphate <-> DMAPP  (cytosol)
   Genes: WP_057782393.1